lane122s000529_megahit (franciscozorrilla/soil_auxo): Murein Biosynthesis
Organism: an organism or community that the file does not name
12 reactions and 8 genes.
The model file names no subsystems; reactions are grouped by the subsystem or pathway that their identifiers have in BiGG, VMH, KEGG or MetaCyc, so a group may be only a fragment of its pathway.

1. Murein D,D-carboxypeptidase (murein5p3p) (periplasm), EC 3.4.16.4
   H2O + Two linked disacharide pentapeptide and tripeptide murein units (uncrosslinked, middle of chain) => D-Alanine + Two linked disacharide tetrapeptide and tripeptide murein units (uncrosslinked, middle of chain)  (periplasm)
   Genes: k141_333_flag_0_multi_10_9816_len_13181_3 or k141_705_flag_1_multi_11_0000_len_16786_4

2. Murein L,D-carboxypeptidase (murein4p3p) (periplasm), EC 3.4.17.13
   H2O + Two linked disacharide tetrapeptide and tripeptide murein units (uncrosslinked, middle of chain) => D-Alanine + Two linked disacharide tripeptide murein units (uncrosslinked, middle of chain)  (periplasm)

3. Murein polymerizing transglycosylase
   2 Undecaprenyl-diphospho-N-acetylmuramoyl-(N-acetylglucosamine)-L-ala-D-glu-meso-2,6-diaminopimeloyl-D-ala-D-ala [cytosol] => 2 H+ [cytosol] + Two linked disacharide pentapeptide murein units (uncrosslinked, middle of chain) [periplasm] + 2 Undecaprenyl diphosphate [cytosol]
   Genes: k141_326_flag_0_multi_11_9975_len_53581_8 or k141_418_flag_0_multi_10_9971_len_82679_29 or k141_494_flag_1_multi_12_0000_len_28112_8 or k141_496_flag_1_multi_9_0000_len_6033_3 or k141_561_flag_1_multi_11_0000_len_44678_43 or (k141_326_flag_0_multi_11_9975_len_53581_8 and k141_561_flag_1_multi_11_0000_len_44678_43)

4. Murein crosslinking transpeptidase 1A:(A2pm->D-ala) (periplasm)
   Two linked disacharide pentapeptide murein units (uncrosslinked, middle of chain) => D-Alanine + Two disacharide linked murein units, pentapeptide crosslinked tetrapeptide (A2pm->D-ala) (middle of chain)  (periplasm)
   Genes: k141_270_flag_1_multi_12_0000_len_24718_10 or k141_561_flag_1_multi_11_0000_len_44678_43

5. Murein D,D-carboxypeptidase (murein5px4p) (periplasm), EC 3.4.16.4
   H2O + Two disacharide linked murein units, pentapeptide crosslinked tetrapeptide (A2pm->D-ala) (middle of chain) => D-Alanine + Two disacharide linked murein units, tetrapeptide corsslinked tetrapeptide (A2pm->D-ala) (middle of chain)  (periplasm)
   Genes: k141_333_flag_0_multi_10_9816_len_13181_3 or k141_705_flag_1_multi_11_0000_len_16786_4

6. Murein crosslinking transpeptidase 1B:(A2pm->A2pm) (periplasm)
   Two linked disacharide pentapeptide murein units (uncrosslinked, middle of chain) => D-Alanyl-D-alanine + Two disacharide linked murein units, pentapeptide corsslinked tripeptide (A2pm->A2pm) (middle of chain)  (periplasm)
   Genes: k141_270_flag_1_multi_12_0000_len_24718_10 or k141_561_flag_1_multi_11_0000_len_44678_43

7. Murein D,D-carboxypeptidase (murein5p5p) (periplasm), EC 3.4.16.4
   H2O + Two linked disacharide pentapeptide murein units (uncrosslinked, middle of chain) => D-Alanine + Two linked disacharide pentapeptide and tetrapeptide murein units (uncrosslinked, middle of chain)  (periplasm)
   Genes: k141_333_flag_0_multi_10_9816_len_13181_3 or k141_705_flag_1_multi_11_0000_len_16786_4

8. Murein D,D-carboxypeptidase (murein5p4p) (periplasm), EC 3.4.16.4
   H2O + Two linked disacharide pentapeptide and tetrapeptide murein units (uncrosslinked, middle of chain) => D-Alanine + Two linked disacharide tetrapeptide murein units (uncrosslinked, middle of chain)  (periplasm)
   Genes: k141_333_flag_0_multi_10_9816_len_13181_3 or k141_705_flag_1_multi_11_0000_len_16786_4

9. Murein L,D-carboxypeptidase (murein4p4p) (periplasm), EC 3.4.17.13
   H2O + Two linked disacharide tetrapeptide murein units (uncrosslinked, middle of chain) => D-Alanine + Two linked disacharide tetrapeptide and tripeptide murein units (uncrosslinked, middle of chain)  (periplasm)

10. Murein polymerizing transglycosylase 2 (three linked units)
   Two linked disacharide pentapeptide murein units (uncrosslinked, middle of chain) [periplasm] + Undecaprenyl-diphospho-N-acetylmuramoyl-(N-acetylglucosamine)-L-ala-D-glu-meso-2,6-diaminopimeloyl-D-ala-D-ala [cytosol] => H+ [cytosol] + Three linked disacharide pentapeptide murein units (uncrosslinked, middle of chain) [periplasm] + Undecaprenyl diphosphate [cytosol]
   Genes: k141_326_flag_0_multi_11_9975_len_53581_8 or k141_561_flag_1_multi_11_0000_len_44678_43 or (k141_326_flag_0_multi_11_9975_len_53581_8 and k141_561_flag_1_multi_11_0000_len_44678_43)

11. Murein crosslinking transpeptidase 1A:(A2pm->D-ala) (periplasm)
   Three linked disacharide pentapeptide murein units (uncrosslinked, middle of chain) => 2 D-Alanine + Three disacharide linked murein units (pentapeptide crosslinked tetrapeptide (A2pm->D-ala) tetrapeptide corsslinked tetrapeptide (A2pm->D-ala)) (middle of chain)  (periplasm)
   Genes: k141_270_flag_1_multi_12_0000_len_24718_10 or k141_561_flag_1_multi_11_0000_len_44678_43

12. Murein D,D-carboxypeptidase (murein5px4px4p) (periplasm), EC 3.4.16.4
   H2O + Three disacharide linked murein units (pentapeptide crosslinked tetrapeptide (A2pm->D-ala) tetrapeptide corsslinked tetrapeptide (A2pm->D-ala)) (middle of chain) => D-Alanine + Three disacharide linked murein units (tetrapeptide crosslinked tetrapeptide (A2pm->D-ala) & tetrapeptide corsslinked tetrapeptide (A2pm->D-ala)) (middle of chain)  (periplasm)
   Genes: k141_333_flag_0_multi_10_9816_len_13181_3 or k141_705_flag_1_multi_11_0000_len_16786_4